Membrane Lipid Metabolism in an organism or community that the file does not name
Subsystem of ecoli_ac (vandanparmar/PartIIIProject), a genome-scale metabolic model of an organism or community that the file does not name. It holds 41 reactions.
The model file names no subsystems; reactions are grouped by the subsystem or pathway that their identifiers have in BiGG, VMH, KEGG or MetaCyc, so a group may be only a fragment of its pathway.

reaction | equation | compartment | EC | gene rule | PMID
ACACT8r: Acetyl-CoA acyltransferase (hexadecanoyl-CoA), (r) | CoA + 3oodcoa <=> Acetyl-CoA + Palmitoyl-CoA (n-C16:0CoA) | cytosol | - | - | -
ACACT1r: Acetyl-CoA C-acetyltransferase | 2 Acetyl-CoA <=> CoA + Acetoacetyl-CoA | cytosol | 2.3.1.9 | - | -
HACD1: 3-hydroxyacyl-CoA dehydrogenase (acetoacetyl-CoA) | H+ + NADH + Acetoacetyl-CoA <=> NAD+ + (S)-3-Hydroxybutanoyl-CoA | cytosol | 1.1.1.35 | - | -
ECOAH1: 3-hydroxyacyl-CoA dehydratase (3-hydroxybutanoyl-CoA) | (S)-3-Hydroxybutanoyl-CoA <=> H2O + Crotonoyl-CoA | cytosol | 4.2.1.150, 4.2.1.17, 4.2.1.55 | - | -
ACOAD1f: Acyl-CoA dehydrogenase (butanoyl-CoA) | Butanoyl-CoA + FAD <=> Crotonoyl-CoA + FADH2 | cytosol | 1.3.3.6, 1.3.8.1, 1.3.8.7 | - | -
ACACT2r: Acetyl-CoA C-acyltransferase (butanoyl-CoA) (r) | Acetyl-CoA + Butanoyl-CoA <=> CoA + 3-Oxohexanoyl-CoA | cytosol | 2.3.1.16, 2.3.1.9 | - | -
HACD2: 3-hydroxyacyl-CoA dehydrogenase (3-oxohexanoyl-CoA) | H+ + NADH + 3-Oxohexanoyl-CoA <=> NAD+ + (S)-3-Hydroxyhexanoyl-CoA | cytosol | 1.1.1.211, 1.1.1.35 | - | -
ECOAH2: 3-hydroxyacyl-CoA dehydratase (3-hydroxyhexanoyl-CoA) | (S)-3-Hydroxyhexanoyl-CoA <=> H2O + Trans-Hex-2-enoyl-CoA | cytosol | 4.2.1.17, 4.2.1.74 | - | -
ACOAD2f: Acyl-CoA dehydrogenase (hexanoyl-CoA) | Hexanoyl-CoA (n-C6:0CoA) + FAD <=> FADH2 + Trans-Hex-2-enoyl-CoA | cytosol | 1.3.99.3 | - | -
ACACT3r: Acetyl-CoA C-acyltransferase (hexanoyl-CoA) (r) | Acetyl-CoA + Hexanoyl-CoA (n-C6:0CoA) <=> CoA + 3-Oxooctanoyl-CoA | cytosol | 2.3.1.9 | - | -
HACD3: 3-hydroxyacyl-CoA dehydrogenase (3-oxooctanoyl-CoA) | H+ + NADH + 3-Oxooctanoyl-CoA <=> NAD+ + (S)-3-Hydroxyoctanoyl-CoA | cytosol | 1.1.1.211, 1.1.1.35 | - | -
ECOAH3: 3-hydroxyacyl-CoA dehydratase (3-hydroxyoctanoyl-CoA) | (S)-3-Hydroxyoctanoyl-CoA <=> H2O + Trans-Oct-2-enoyl-CoA | cytosol | 4.2.1.17, 4.2.1.74 | - | -
ACOAD3f: Acyl-CoA dehydrogenase (octanoyl-CoA) | Octanoyl-CoA (n-C8:0CoA) + FAD <=> FADH2 + Trans-Oct-2-enoyl-CoA | cytosol | 1.3.3.6, 1.3.8.7, 1.3.8.8 | - | -
ACACT4r: Acetyl-CoA C-acyltransferase (octanoyl-CoA) (r) | Acetyl-CoA + Octanoyl-CoA (n-C8:0CoA) <=> CoA + 3-Oxodecanoyl-CoA | cytosol | 2.3.1.16, 2.3.1.9 | - | -
HACD4: 3-hydroxyacyl-CoA dehydrogenase (3-oxodecanoyl-CoA) | H+ + NADH + 3-Oxodecanoyl-CoA <=> NAD+ + (S)-3-Hydroxydecanoyl-CoA | cytosol | 1.1.1.211, 1.1.1.35 | - | -
ECOAH4: 3-hydroxyacyl-CoA dehydratase (3-hydroxydecanoyl-CoA) | (S)-3-Hydroxydecanoyl-CoA <=> H2O + Trans-Dec-2-enoyl-CoA | cytosol | 4.2.1.17, 4.2.1.74 | - | -
ACOAD4f: Acyl-CoA dehydrogenase (decanoyl-CoA) | Decanoyl-CoA (n-C10:0CoA) + FAD <=> FADH2 + Trans-Dec-2-enoyl-CoA | cytosol | 1.3.99.3 | - | -
ACACT5r: Acetyl-CoA C-acyltransferase (decanoyl-CoA) (r) | Acetyl-CoA + Decanoyl-CoA (n-C10:0CoA) <=> CoA + 3-Oxododecanoyl-CoA | cytosol | 2.3.1.9 | - | -
HACD5: 3-hydroxyacyl-CoA dehydrogenase (3-oxododecanoyl-CoA) | H+ + NADH + 3-Oxododecanoyl-CoA <=> NAD+ + (S)-3-Hydroxydodecanoyl-CoA | cytosol | 1.1.1.211, 1.1.1.35 | - | -
ECOAH5: 3-hydroxyacyl-CoA dehydratase (3-hydroxydodecanoyl-CoA) | (S)-3-Hydroxydodecanoyl-CoA <=> H2O + Trans-Dodec-2-enoyl-CoA | cytosol | 4.2.1.17, 4.2.1.74 | - | -
ACOAD5f: Acyl-CoA dehydrogenase (dodecanoyl-CoA) | Dodecanoyl-CoA (n-C12:0CoA) + FAD <=> FADH2 + Trans-Dodec-2-enoyl-CoA | cytosol | 1.3.3.6, 1.3.8.7, 1.3.8.8 | - | -
ACACT6r: Acetyl-CoA C-acyltransferase (dodecanoyl-CoA) (r) | Acetyl-CoA + Dodecanoyl-CoA (n-C12:0CoA) <=> CoA + 3-Oxotetradecanoyl-CoA | cytosol | 2.3.1.16, 2.3.1.9 | - | -
HACD6: 3-hydroxyacyl-CoA dehydrogenase (3-oxotetradecanoyl-CoA) | H+ + NADH + 3-Oxotetradecanoyl-CoA <=> NAD+ + (S)-3-Hydroxytetradecanoyl-CoA | cytosol | 1.1.1.211, 1.1.1.35 | - | -
ECOAH6: 3-hydroxyacyl-CoA dehydratase (3-hydroxytetradecanoyl-CoA) | (S)-3-Hydroxytetradecanoyl-CoA <=> H2O + Trans-Tetradec-2-enoyl-CoA | cytosol | 4.2.1.17, 4.2.1.74 | - | -
ACOAD6f: Acyl-CoA dehydrogenase (tetradecanoyl-CoA) | Tetradecanoyl-CoA (n-C14:0CoA) + FAD <=> FADH2 + Trans-Tetradec-2-enoyl-CoA | cytosol | 1.3.3.6, 1.3.8.7, 1.3.8.8 | - | -
CTECOAI6: 3-cis-2-trans-enoyl-CoA isomerase | Tetradecenoyl-CoA (n-C14:1CoA) <=> Trans-Tetradec-2-enoyl-CoA | cytosol | 5.3.3.8 | - | -
ACACT7r: Acetyl-CoA C-acyltransferase (tetradecanoyl-CoA) (r) | Acetyl-CoA + Tetradecanoyl-CoA (n-C14:0CoA) <=> CoA + 3-Oxohexadecanoyl-CoA | cytosol | 2.3.1.155, 2.3.1.16, 2.3.1.9 | - | -
HACD7: 3-hydroxyacyl-CoA dehydrogenase (3-oxohexadecanoyl-CoA) | H+ + NADH + 3-Oxohexadecanoyl-CoA <=> NAD+ + (S)-3-Hydroxyhexadecanoyl-CoA | cytosol | 1.1.1.211, 1.1.1.35 | - | -
ECOAH7: 3-hydroxyacyl-CoA dehydratase (3-hydroxyhexadecanoyl-CoA) | (S)-3-Hydroxyhexadecanoyl-CoA <=> H2O + Trans-Hexadec-2-enoyl-CoA | cytosol | 4.2.1.17, 4.2.1.74 | - | -
ACOAD7f: Acyl-CoA dehydrogenase (hexadecanoyl-CoA) | Palmitoyl-CoA (n-C16:0CoA) + FAD <=> FADH2 + Trans-Hexadec-2-enoyl-CoA | cytosol | 1.3.3.6, 1.3.8.7, 1.3.8.8 | - | -
CTECOAI7: 3-cis-2-trans-enoyl-CoA isomerase | Hexadecenoyl-CoA (n-C16:1CoA) <=> Trans-Hexadec-2-enoyl-CoA | cytosol | 5.3.3.8 | - | -
ACCOAC: Acetyl-CoA carboxylase | ATP C10H12N5O13P3 + Acetyl-CoA + Bicarbonate => ADP C10H12N5O10P2 + H+ + Phosphate + Malonyl CoA C24H33N7O19P3S | cytosol | 6.4.1.2 | - | -
MCOATA: Malonyl-CoA-ACP transacylase | ACP + Malonyl CoA C24H33N7O19P3S <=> Malonyl-[acyl-carrier protein] + CoA | cytosol | 2.3.1.-, 2.3.1.0, 2.3.1.39 | - | -
KAS14: Beta-ketoacyl-ACP synthase | H+ + Malonyl-[acyl-carrier protein] + Acetyl-ACP => Acetoacetyl-ACP + ACP + CO2 | cytosol | 2.3.1.-, 2.3.1.179, 2.3.1.180 | - | -
ACOATA: Acetyl-CoA ACP transacylase | ACP + Acetyl-CoA <=> CoA + Acetyl-ACP | cytosol | 2.3.1.-, 2.3.1.179, 2.3.1.180 | - | -
KAS15: Beta-ketoacyl-ACP synthase (2) | H+ + Malonyl-[acyl-carrier protein] + Acetyl-CoA => Acetoacetyl-ACP + CO2 + CoA | cytosol | 2.3.1.180 | - | -
MACPD: Malonyl-ACP decarboxylase | H+ + Malonyl-[acyl-carrier protein] => CO2 + Acetyl-ACP | cytosol | 2.3.1, 4.1.1.87 | - | -
ACOAD8f: Acyl-CoA dehydrogenase (octadecanoyl-CoA) | FAD + Stearoyl-CoA (n-C18:0CoA) <=> FADH2 + Trans-Octadec-2-enoyl-CoA | cytosol | - | - | -
CTECOAI8: 3-cis-2-trans-enoyl-CoA isomerase | Octadecenoyl-CoA (n-C18:1CoA) <=> Trans-Octadec-2-enoyl-CoA | cytosol | 5.3.3.8 | - | -
ECOAH8: 3-hydroxyacyl-CoA dehydratase (3-hydroxyoctadecanoyl-CoA) | (S)-3-Hydroxyoctadecanoyl-CoA <=> H2O + Trans-Octadec-2-enoyl-CoA | cytosol | 4.2.1.134, 4.2.1.17 | - | -
HACD8: 3-hydroxyacyl-CoA dehydrogenase (3-oxooctadecanoyl-CoA), peroxisomal | H+ + NADH + 3oodcoa <=> NAD+ + (S)-3-Hydroxyoctadecanoyl-CoA | cytosol | 1.1.1.35 | - | -